A KEGG organism pathway
Organism: Saccharolobus islandicus M.16.4 (Prokaryotes > Archaea > Thermoproteota > Saccharolobus)
Derived from the reference map by orthology, which does not show that the pathway is active here.

Reactions
Propenoyl-CoA <=> 3-Hydroxypropionyl-CoA. 3-Hydroxypropionyl-CoA <=> Propenoyl-CoA + H2O (R03045, EC 4.2.1.17). Catalysed by enoyl-CoA hydratase: M164_2673.
3-Oxopropanoate => Acetyl-CoA. 3-Oxopropanoate + CoA + NAD+ <=> Acetyl-CoA + CO2 + NADH + H+ (R00705, EC 1.2.1.18, 1.2.1.27). Catalysed by malonate-semialdehyde dehydrogenase (acetylating) / methylmalonate-semialdehyde dehydrogenase: M164_0410.
3-Oxopropanoate => Acetyl-CoA. 3-Oxopropanoate + CoA + NADP+ <=> Acetyl-CoA + CO2 + NADPH + H+ (R00706, EC 1.2.1.18). Catalysed by malonate-semialdehyde dehydrogenase (acetylating) / methylmalonate-semialdehyde dehydrogenase: M164_0410.
beta-Alanine <=> 3-Oxopropanoate. beta-Alanine + 2-Oxoglutarate <=> 3-Oxopropanoate + L-Glutamate (R00908, EC 2.6.1.19, 2.6.1.55). Catalysed by 4-aminobutyrate aminotransferase: M164_2153; taurine---2-oxoglutarate transaminase: M164_2581.
beta-Alanine => D-4'-Phosphopantothenate. ATP + (R)-4-Phosphopantoate + beta-Alanine <=> AMP + Diphosphate + D-4'-Phosphopantothenate (R09379, EC 6.3.2.36). Catalysed by 4-phosphopantoate---beta-alanine ligase: M164_0209.
3-Ureidopropionate <=> beta-Alanine. 3-Ureidopropionate + H2O <=> beta-Alanine + CO2 + Ammonia (R00905, EC 3.5.1.6). Catalysed by beta-ureidopropionase / N-carbamoyl-L-amino-acid hydrolase: M164_2582.

Name of this pathway: beta-Alanine metabolism - Saccharolobus islandicus M.16.4
KEGG pathway sid00410
Class: Metabolism > Metabolism of other amino acids
